Pathway: Tyrosine metabolism - Synechococcus sp. CC9311
KEGG pathway syg00350
Organism: Synechococcus sp. CC9311 (Prokaryotes > Bacteria > Cyanobacteriota > Synechococcus)
The steps and any description are KEGG's general ones. This genome's genes are matched to them by orthology.
Class: Metabolism > Amino acid metabolism

[Reactions]
L-Tyrosine <=> 3-(4-Hydroxyphenyl)pyruvate. L-Tyrosine + 2-Oxoglutarate <=> 3-(4-Hydroxyphenyl)pyruvate + L-Glutamate (R00734, EC 2.6.1.1, 2.6.1.9). Catalysed by aspartate aminotransferase: aspC (sync_1671); histidinol-phosphate aminotransferase: hisC (sync_2666).
Succinate semialdehyde => Succinate. Succinate semialdehyde + NAD+ + H2O <=> Succinate + NADH + H+ (R00713, EC 1.2.1.16). Catalysed by succinate-semialdehyde dehydrogenase / glutarate-semialdehyde dehydrogenase: sync_1835.
Succinate semialdehyde => Succinate. Succinate semialdehyde + NADP+ + H2O <=> Succinate + NADPH + H+ (R00714, EC 1.2.1.16, 1.2.1.79). Catalysed by succinate-semialdehyde dehydrogenase / glutarate-semialdehyde dehydrogenase: sync_1835.
3,4-Dihydroxyphenylethyleneglycol <=> 3,4-Dihydroxymandelaldehyde. 3,4-Dihydroxyphenylethyleneglycol + NAD+ <=> 3,4-Dihydroxymandelaldehyde + NADH + H+ (R04880, EC 1.1.1.1). Catalysed by S-(hydroxymethyl)glutathione dehydrogenase / alcohol dehydrogenase: sync_1463.
